One subsystem of CP020100 (sDiegoMart/coralme), a genome-scale metabolic model of an organism or community that the file does not name: 101 reactions and 35 genes.
The model file names no subsystems; reactions are grouped by the subsystem or pathway that their identifiers have in BiGG, VMH, KEGG or MetaCyc, so a group may be only a fragment of its pathway.

1. 3-oxoacyl-[acyl-carrier-protein] reductase (n-C4:0), EC 1.1.1.100
   H+ + NADPH + Acetoacetyl-ACP <-> NADP+ + (3R)-3-Hydroxyacyl-[acyl-carrier protein]  (cytosol)
   Genes: G_PA14_25660 [BVH74_13130]

2. 3-hydroxyacyl-[acyl-carrier-protein] dehydratase (n-C4:0), EC 4.2.1.58, 4.2.1.59
   (3R)-3-Hydroxyacyl-[acyl-carrier protein] -> H2O + But-2-enoyl-[acyl-carrier protein]  (cytosol)
   Genes: G_PA14_17190 [BVH74_00185]

3. Enoyl-[acyl-carrier-protein] reductase (NADH) (n-C4:0), EC 2.3.1.-, 1.3.1.10, 1.3.1.9
   H+ + NADH + But-2-enoyl-[acyl-carrier protein] -> NAD+ + Butyryl-ACP (n-C4:0ACP)  (cytosol)
   Genes: G_PA14_41170 [BVH74_12295]

4. 3-oxoacyl-[acyl-carrier-protein] synthase (n-C6:0), EC 2.3.1.86, 2.3.1.179, 2.3.1.41
   H+ + Malonyl-[acyl-carrier protein] + Butyryl-ACP (n-C4:0ACP) -> CO2 + Acyl carrier protein + 3-Oxohexanoyl-[acyl-carrier protein]  (cytosol)
   Genes: G_PA14_25690 [BVH74_13140] or G_PA14_43690 [BVH74_14905]

5. 3-oxoacyl-[acyl-carrier-protein] reductase (n-C6:0), EC 1.1.1.100, 2.3.1.-, 2.3.1.85, 2.3.1.86
   H+ + NADPH + 3-Oxohexanoyl-[acyl-carrier protein] <-> NADP+ + (R)-3-Hydroxyhexanoyl-[acyl-carrier protein]  (cytosol)
   Genes: G_PA14_25660 [BVH74_13130]

6. 3-hydroxyacyl-[acyl-carrier-protein] dehydratase (n-C6:0), EC 2.3.1.-, 2.3.1.85, 2.3.1.86, 4.2.1.58, 4.2.1.59
   (R)-3-Hydroxyhexanoyl-[acyl-carrier protein] -> H2O + Trans-Hex-2-enoyl-[acyl-carrier protein]  (cytosol)
   Genes: G_PA14_17190 [BVH74_00185]

7. Enoyl-[acyl-carrier-protein] reductase (NADH) (n-C6:0), EC 2.3.1.-, 1.3.1.10, 1.3.1.9
   H+ + NADH + Trans-Hex-2-enoyl-[acyl-carrier protein] -> NAD+ + Hexanoyl-ACP (n-C6:0ACP)  (cytosol)
   Genes: G_PA14_41170 [BVH74_12295]

8. 3-oxoacyl-[acyl-carrier-protein] synthase (n-C8:0), EC 2.3.1.86, 2.3.1.179, 2.3.1.41
   H+ + Malonyl-[acyl-carrier protein] + Hexanoyl-ACP (n-C6:0ACP) -> CO2 + Acyl carrier protein + 3-Oxooctanoyl-[acyl-carrier protein]  (cytosol)
   Genes: G_PA14_25690 [BVH74_13140] or G_PA14_43690 [BVH74_14905]

9. 3-oxoacyl-[acyl-carrier-protein] reductase (n-C8:0), EC 1.1.1.100, 2.3.1.-, 2.3.1.85, 2.3.1.86
   H+ + NADPH + 3-Oxooctanoyl-[acyl-carrier protein] <-> NADP+ + (R)-3-Hydroxyoctanoyl-[acyl-carrier protein]  (cytosol)
   Genes: G_PA14_25660 [BVH74_13130]

10. 3-hydroxyacyl-[acyl-carrier-protein] dehydratase (n-C8:0), EC 2.3.1.-, 2.3.1.85, 2.3.1.86, 4.2.1.58, 4.2.1.59, 4.2.1.61
   (R)-3-Hydroxyoctanoyl-[acyl-carrier protein] -> H2O + Trans-Oct-2-enoyl-[acyl-carrier protein]  (cytosol)
   Genes: G_PA14_17190 [BVH74_00185]

11. Enoyl-[acyl-carrier-protein] reductase (NADH) (n-C8:0), EC 2.3.1.-, 1.3.1.10, 1.3.1.9
   H+ + NADH + Trans-Oct-2-enoyl-[acyl-carrier protein] -> NAD+ + Octanoyl-ACP (n-C8:0ACP)  (cytosol)
   Genes: G_PA14_41170 [BVH74_12295]

12. 3-oxoacyl-[acyl-carrier-protein] synthase (n-C10:0), EC 2.3.1.86, 2.3.1.179, 2.3.1.41
   H+ + Malonyl-[acyl-carrier protein] + Octanoyl-ACP (n-C8:0ACP) -> CO2 + Acyl carrier protein + 3-Oxodecanoyl-[acyl-carrier protein]  (cytosol)
   Genes: G_PA14_25690 [BVH74_13140] or G_PA14_43690 [BVH74_14905]

13. 3-oxoacyl-[acyl-carrier-protein] reductase (n-C10:0), EC 1.1.1.100, 2.3.1.-, 2.3.1.85, 2.3.1.86
   H+ + NADPH + 3-Oxodecanoyl-[acyl-carrier protein] <-> NADP+ + (R)-3-Hydroxydecanoyl-[acyl-carrier protein]  (cytosol)
   Genes: G_PA14_25660 [BVH74_13130]

14. 3-hydroxyacyl-[acyl-carrier-protein] dehydratase (n-C10:0), EC 2.3.1.-, 2.3.1.85, 2.3.1.86, 4.2.1.58, 4.2.1.59, 4.2.1.60, 4.2.1.61
   (R)-3-Hydroxydecanoyl-[acyl-carrier protein] -> H2O + Trans-Dec-2-enoyl-[acyl-carrier protein]  (cytosol)
   Genes: G_PA14_17190 [BVH74_00185]

15. Enoyl-[acyl-carrier-protein] reductase (NADH) (n-C10:0), EC 2.3.1.-, 1.3.1.10, 1.3.1.9
   H+ + NADH + Trans-Dec-2-enoyl-[acyl-carrier protein] -> NAD+ + Decanoyl-ACP (n-C10:0ACP)  (cytosol)
   Genes: G_PA14_41170 [BVH74_12295]

16. 3-oxoacyl-[acyl-carrier-protein] synthase (n-C12:0), EC 2.3.1.86, 2.3.1.179, 2.3.1.41
   H+ + Malonyl-[acyl-carrier protein] + Decanoyl-ACP (n-C10:0ACP) -> CO2 + Acyl carrier protein + 3-Oxododecanoyl-[acyl-carrier protein]  (cytosol)
   Genes: G_PA14_25690 [BVH74_13140] or G_PA14_43690 [BVH74_14905]

17. 3-oxoacyl-[acyl-carrier-protein] reductase (n-C12:0), EC 1.1.1.100, 2.3.1.-, 2.3.1.85, 2.3.1.86
   H+ + NADPH + 3-Oxododecanoyl-[acyl-carrier protein] <-> NADP+ + (R)-3-Hydroxydodecanoyl-[acyl-carrier protein]  (cytosol)
   Genes: G_PA14_25660 [BVH74_13130]

18. 3-hydroxyacyl-[acyl-carrier-protein] dehydratase (n-C12:0), EC 2.3.1.-, 2.3.1.85, 2.3.1.86, 4.2.1.58, 4.2.1.59, 4.2.1.60, 4.2.1.61
   (R)-3-Hydroxydodecanoyl-[acyl-carrier protein] -> H2O + Trans-Dodec-2-enoyl-[acyl-carrier protein]  (cytosol)
   Genes: G_PA14_17190 [BVH74_00185]

19. Enoyl-[acyl-carrier-protein] reductase (NADH) (n-C12:0), EC 2.3.1.-, 1.3.1.10, 1.3.1.9
   H+ + NADH + Trans-Dodec-2-enoyl-[acyl-carrier protein] -> NAD+ + Dodecanoyl-ACP (n-C12:0ACP)  (cytosol)
   Genes: G_PA14_41170 [BVH74_12295]

20. 3-oxoacyl-[acyl-carrier-protein] synthase (n-C14:0), EC 2.3.1.86, 2.3.1.179, 2.3.1.41
   H+ + Malonyl-[acyl-carrier protein] + Dodecanoyl-ACP (n-C12:0ACP) -> CO2 + Acyl carrier protein + 3-Oxotetradecanoyl-[acyl-carrier protein]  (cytosol)
   Genes: G_PA14_25690 [BVH74_13140] or G_PA14_43690 [BVH74_14905]

21. 3-oxoacyl-[acyl-carrier-protein] reductase (n-C14:0), EC 1.1.1.100, 2.3.1.-, 2.3.1.85, 2.3.1.86
   H+ + NADPH + 3-Oxotetradecanoyl-[acyl-carrier protein] <-> NADP+ + (R)-3-Hydroxytetradecanoyl-[acyl-carrier protein]  (cytosol)
   Genes: G_PA14_25660 [BVH74_13130]

22. 3-hydroxyacyl-[acyl-carrier-protein] dehydratase (n-C14:0), EC 2.3.1.-, 2.3.1.85, 2.3.1.86, 4.2.1.59, 4.2.1.61
   (R)-3-Hydroxytetradecanoyl-[acyl-carrier protein] -> H2O + Trans-Tetradec-2-enoyl-[acyl-carrier protein]  (cytosol)
   Genes: G_PA14_17190 [BVH74_00185]

23. Enoyl-[acyl-carrier-protein] reductase (NADH) (n-C14:0), EC 2.3.1.-, 1.3.1.10, 1.3.1.9
   H+ + NADH + Trans-Tetradec-2-enoyl-[acyl-carrier protein] -> NAD+ + Myristoyl-ACP (n-C14:0ACP)  (cytosol)
   Genes: G_PA14_41170 [BVH74_12295]

24. 3-oxoacyl-[acyl-carrier-protein] synthase (n-C16:0), EC 2.3.1.86, 2.3.1.179, 2.3.1.41
   H+ + Malonyl-[acyl-carrier protein] + Myristoyl-ACP (n-C14:0ACP) -> CO2 + Acyl carrier protein + 3-Oxohexadecanoyl-[acyl-carrier protein]  (cytosol)
   Genes: G_PA14_25690 [BVH74_13140] or G_PA14_43690 [BVH74_14905]

25. 3-oxoacyl-[acyl-carrier-protein] reductase (n-C16:0), EC 1.1.1.100, 2.3.1.-, 2.3.1.85, 2.3.1.86
   H+ + NADPH + 3-Oxohexadecanoyl-[acyl-carrier protein] <-> NADP+ + R-3-hydroxypalmitoyl-[acyl-carrier protein]  (cytosol)
   Genes: G_PA14_25660 [BVH74_13130]

26. 3-hydroxyacyl-[acyl-carrier-protein] dehydratase (n-C16:0), EC 2.3.1.-, 2.3.1.85, 2.3.1.86, 4.2.1.59, 4.2.1.61
   R-3-hydroxypalmitoyl-[acyl-carrier protein] -> H2O + Trans-Hexadec-2-enoyl-[acyl-carrier protein]  (cytosol)
   Genes: G_PA14_17190 [BVH74_00185]

27. Enoyl-[acyl-carrier-protein] reductase (NADH) (n-C16:0), EC 1.3.1.9, 1.3.1.10
   H+ + NADH + Trans-Hexadec-2-enoyl-[acyl-carrier protein] -> NAD+ + Palmitoyl-ACP (n-C16:0ACP)  (cytosol)
   Genes: G_PA14_41170 [BVH74_12295]

28. 3-oxoacyl-[acyl-carrier-protein] synthase (n-C18:0), EC 2.3.1.41
   H+ + Malonyl-[acyl-carrier protein] + Palmitoyl-ACP (n-C16:0ACP) -> CO2 + Acyl carrier protein + 3-Oxooctadecanoyl-[acyl-carrier protein]  (cytosol)
   Genes: G_PA14_43690 [BVH74_14905]

29. 3-oxoacyl-[acyl-carrier-protein] reductase (n-C18:0), EC 1.1.1.100
   H+ + NADPH + 3-Oxooctadecanoyl-[acyl-carrier protein] <-> NADP+ + (R)-3-Hydroxyoctadecanoyl-[acyl-carrier protein]  (cytosol)
   Genes: G_PA14_25660 [BVH74_13130]

30. 3-hydroxyacyl-[acyl-carrier-protein] dehydratase (n-C18:0), EC 2.3.1.-, 4.2.1.-, 4.2.1.61, 4.2.1.59
   (R)-3-Hydroxyoctadecanoyl-[acyl-carrier protein] -> H2O + Trans-octadec-2-enoyl-[acyl-carrier protein]  (cytosol)
   Genes: G_PA14_17190 [BVH74_00185]

31. Enoyl-[acyl-carrier-protein] reductase (NADH) (n-C18:0), EC 1.3.1.9, 1.3.1.10
   H+ + NADH + Trans-octadec-2-enoyl-[acyl-carrier protein] -> NAD+ + Octadecanoyl-ACP (n-C18:0ACP)  (cytosol)
   Genes: G_PA14_41170 [BVH74_12295]

32. Acyl-[acyl-carrier-protein] synthetase (n-C14:0), EC 6.2.1.20
   ATP + Tetradecanoate (n-C14:0) + Acyl carrier protein -> AMP + Diphosphate + Myristoyl-ACP (n-C14:0ACP)  (cytosol)
   Genes: G_PA14_25670 [BVH74_13135]

33. Acyl-[acyl-carrier-protein] synthetase  (n-C14:1), EC 6.2.1.20
   ATP + Tetradecenoate (n-C14:1) + Acyl carrier protein -> AMP + Diphosphate + Cis-tetradec-7-enoyl-[acyl-carrier protein] (n-C14:1)  (cytosol)
   Genes: G_PA14_25670 [BVH74_13135]

34. 3-oxoacyl-[acyl-carrier-protein] synthase (n-C16:1), EC 2.3.1.41
   H+ + Malonyl-[acyl-carrier protein] + Cis-tetradec-7-enoyl-[acyl-carrier protein] (n-C14:1) -> CO2 + Acyl carrier protein + 3-oxo-cis-palm-9-eoyl-[acyl-carrier protein]  (cytosol)
   Genes: G_PA14_43690 [BVH74_14905]

35. 3-oxoacyl-[acyl-carrier-protein] reductase (n-C16:1), EC 1.1.1.100
   H+ + NADPH + 3-oxo-cis-palm-9-eoyl-[acyl-carrier protein] -> NADP+ + (R)-3-hydroxy-cis-palm-9-eoyl-[acyl-carrier protein]  (cytosol)
   Genes: G_PA14_25660 [BVH74_13130]

36. 3-hydroxyacyl-[acyl-carrier-protein] dehydratase (n-C16:1), EC 4.2.1.61, 4.2.1.59
   (R)-3-hydroxy-cis-palm-9-eoyl-[acyl-carrier protein] -> H2O + Trans-3-cis-9-palmitoleoyl-[acyl-carrier protein]  (cytosol)
   Genes: G_PA14_17190 [BVH74_00185]

37. Enoyl-[acyl-carrier-protein] reductase (NADH) (n-C16:1), EC 1.3.1.9, 1.3.1.10
   H+ + NADH + Trans-3-cis-9-palmitoleoyl-[acyl-carrier protein] -> NAD+ + Cis-hexadec-9-enoyl-[acyl-carrier protein] (n-C16:1)  (cytosol)
   Genes: G_PA14_41170 [BVH74_12295]

38. 3-oxoacyl-[acyl-carrier-protein] synthase (n-C18:1), EC 2.3.1.179, 2.3.1.41
   H+ + Malonyl-[acyl-carrier protein] + Cis-hexadec-9-enoyl-[acyl-carrier protein] (n-C16:1) -> CO2 + Acyl carrier protein + 3-oxo-cis-vacc-11-enoyl-[acyl-carrier protein]  (cytosol)
   Genes: G_PA14_43690 [BVH74_14905]

39. 3-oxoacyl-[acyl-carrier-protein] reductase (n-C18:1), EC 1.1.1.100
   H+ + NADPH + 3-oxo-cis-vacc-11-enoyl-[acyl-carrier protein] -> NADP+ + (R)-3-hydroxy-cis-vacc-11-enoyl-[acyl-carrier protein]  (cytosol)
   Genes: G_PA14_25660 [BVH74_13130]

40. 3-hydroxyacyl-[acyl-carrier-protein] dehydratase (n-C18:1), EC 4.2.1.61, 4.2.1.59
   (R)-3-hydroxy-cis-vacc-11-enoyl-[acyl-carrier protein] -> H2O + Trans-3-cis-11-vacceoyl-[acyl-carrier protein]  (cytosol)
   Genes: G_PA14_17190 [BVH74_00185]

41. Enoyl-[acyl-carrier-protein] reductase (NADH) (n-C18:1), EC 1.3.1.9, 1.3.1.10
   H+ + NADH + Trans-3-cis-11-vacceoyl-[acyl-carrier protein] -> NAD+ + Cis-octadec-11-enoyl-[acyl-carrier protein] (n-C18:1)  (cytosol)
   Genes: G_PA14_41170 [BVH74_12295]

42. Acyl-[acyl-carrier-protein] synthetase  (n-C16:0), EC 6.2.1.20
   ATP + Hexadecanoate (n-C16:0) + Acyl carrier protein -> AMP + Diphosphate + Palmitoyl-ACP (n-C16:0ACP)  (cytosol)
   Genes: G_PA14_25670 [BVH74_13135]

43. Acyl-[acyl-carrier-protein] synthetase  (n-C16:1)
   ATP + Hexadecenoate (n-C16:1) + Acyl carrier protein -> AMP + Diphosphate + Cis-hexadec-9-enoyl-[acyl-carrier protein] (n-C16:1)  (cytosol)
   Genes: G_PA14_25670 [BVH74_13135]

44. Acyl-[acyl-carrier-protein] synthetase  (n-C18:1)
   ATP + Octadecenoate (n-C18:1) + Acyl carrier protein -> AMP + Diphosphate + Cis-octadec-11-enoyl-[acyl-carrier protein] (n-C18:1)  (cytosol)
   Genes: G_PA14_25670 [BVH74_13135]

45. Acyl-[acyl-carrier-protein] synthetase  (n-C18:0), EC 6.2.1.20
   ATP + Octadecanoate (n-C18:0) + Acyl carrier protein -> AMP + Diphosphate + Octadecanoyl-ACP (n-C18:0ACP)  (cytosol)
   Genes: G_PA14_25670 [BVH74_13135]

46. Acyl-[acyl-carrier-protein] synthetase  (n-C12:0), EC 6.2.1.
   ATP + Dodecanoate (n-C12:0) + Acyl carrier protein -> AMP + Diphosphate + Dodecanoyl-ACP (n-C12:0ACP)  (cytosol)
   Genes: G_PA14_25670 [BVH74_13135]

47. Acyl-[acyl-carrier-protein] synthetase  (n-C10:0), EC 6.2.1.20
   ATP + Acyl carrier protein + Decanoate (n-C10:0) -> AMP + Diphosphate + Decanoyl-ACP (n-C10:0ACP)  (cytosol)
   Genes: G_PA14_25670 [BVH74_13135]

48. Acyl-[acyl-carrier-protein] synthetase  (n-C8:0), EC 6.2.1.
   ATP + Acyl carrier protein + Octanoate (n-C8:0) -> AMP + Diphosphate + Octanoyl-ACP (n-C8:0ACP)  (cytosol)
   Genes: G_PA14_25670 [BVH74_13135]

49. Trans-2-decenoyl-ACP isomerase, EC 4.2.1.59, 5.3.3.14
   Trans-Dec-2-enoyl-[acyl-carrier protein] <-> Cis-dec-3-enoyl-[acyl-carrier protein] (n-C10:1)  (cytosol)
   Genes: G_PA14_43680 [BVH74_14900]

50. 3-oxoacyl-[acyl-carrier-protein] synthase (n-C12:1), EC 2.3.1.41
   H+ + Malonyl-[acyl-carrier protein] + Cis-dec-3-enoyl-[acyl-carrier protein] (n-C10:1) -> CO2 + Acyl carrier protein + 3-oxo-cis-dodec-5-enoyl-[acyl-carrier protein]  (cytosol)
   Genes: G_PA14_43690 [BVH74_14905]

51. 3-oxoacyl-[acyl-carrier-protein] reductase (n-C12:1), EC 1.1.1.100
   H+ + NADPH + 3-oxo-cis-dodec-5-enoyl-[acyl-carrier protein] -> NADP+ + (R)-3-hydroxy-cis-dodec-5-enoyl-[acyl-carrier protein]  (cytosol)
   Genes: G_PA14_25660 [BVH74_13130]

52. 3-hydroxyacyl-[acyl-carrier-protein] dehydratase (n-C12:1), EC 4.2.1.61, 4.2.1.59
   (R)-3-hydroxy-cis-dodec-5-enoyl-[acyl-carrier protein] -> H2O + Trans-3-cis-5-dodecenoyl-[acyl-carrier protein]  (cytosol)
   Genes: G_PA14_17190 [BVH74_00185]

53. Enoyl-[acyl-carrier-protein] reductase (NADH) (n-C12:1), EC 1.3.1.9, 1.3.1.44
   H+ + NADH + Trans-3-cis-5-dodecenoyl-[acyl-carrier protein] -> NAD+ + Cis-dodec-5-enoyl-[acyl-carrier protein] (n-C12:1)  (cytosol)
   Genes: G_PA14_25900 [PA14_25900]

54. 3-oxoacyl-[acyl-carrier-protein] synthase (n-C14:1), EC 2.3.1.41
   H+ + Malonyl-[acyl-carrier protein] + Cis-dodec-5-enoyl-[acyl-carrier protein] (n-C12:1) -> CO2 + Acyl carrier protein + 3-oxo-cis-myristol-7-eoyl-[acyl-carrier protein]  (cytosol)
   Genes: G_PA14_43690 [BVH74_14905]

55. 3-oxoacyl-[acyl-carrier-protein] reductase (n-C14:1), EC 1.1.1.100
   H+ + NADPH + 3-oxo-cis-myristol-7-eoyl-[acyl-carrier protein] -> NADP+ + (R)-3-hydroxy-cis-myristol-7-eoyl-[acyl-carrier protein]  (cytosol)
   Genes: G_PA14_25660 [BVH74_13130]

56. 3-hydroxyacyl-[acyl-carrier-protein] dehydratase (n-C14:1), EC 4.2.1.61, 4.2.1.59
   (R)-3-hydroxy-cis-myristol-7-eoyl-[acyl-carrier protein] -> H2O + Trans-3-cis-7-myristoleoyl-[acyl-carrier protein]  (cytosol)
   Genes: G_PA14_17190 [BVH74_00185]

57. Enoyl-[acyl-carrier-protein] reductase (NADH) (n-C14:1), EC 1.3.1.9, 1.3.1.10
   H+ + NADH + Trans-3-cis-7-myristoleoyl-[acyl-carrier protein] -> NAD+ + Cis-tetradec-7-enoyl-[acyl-carrier protein] (n-C14:1)  (cytosol)
   Genes: G_PA14_41170 [BVH74_12295]

58. D-alanine-D-alanine ligase (reversible), EC 6.3.2.4
   ATP + 2 D-Alanine <-> ADP + Phosphate + H+ + D-Alanyl-D-alanine  (cytosol)
   Genes: G_PA14_57320 [BVH74_08325]

59. UDP-N-acetylmuramoyl-L-alanyl-D-glutamyl-meso-2,6-diaminopimeloyl-D-alanyl-D-alanine synthetase, EC 6.3.2.10
   ATP + D-Alanyl-D-alanine + UDP-N-acetylmuramoyl-L-alanyl-D-gamma-glutamyl-meso-2,6-diaminopimelate -> ADP + Phosphate + H+ + UDP-N-acetylmuramoyl-L-alanyl-D-glutamyl-meso-2,6-diaminopimeloyl-D-alanyl-D-alanine  (cytosol)
   Genes: G_PA14_57390 [PA14_57390]

60. Phospho-N-acetylmuramoyl-pentapeptide-transferase (meso-2,6-diaminopimelate), EC 2.7.8.13
   Undecaprenyl phosphate + UDP-N-acetylmuramoyl-L-alanyl-D-glutamyl-meso-2,6-diaminopimeloyl-D-alanyl-D-alanine -> UMP + Undecaprenyl-diphospho-N-acetylmuramoyl-L-alanyl-D-glutamyl-meso-2,6-diaminopimeloyl-D-alanyl-D-alanine  (cytosol)
   Genes: G_PA14_57380 [BVH74_08300]

61. UDP-N-acetylglucosamine-N-acetylmuramyl-(pentapeptide)pyrophosphoryl-undecaprenol N-acetylglucosamine transferase, EC 2.4.1.227
   UDP-N-acetyl-D-glucosamine + Undecaprenyl-diphospho-N-acetylmuramoyl-L-alanyl-D-glutamyl-meso-2,6-diaminopimeloyl-D-alanyl-D-alanine -> H+ + UDP + Undecaprenyl-diphospho-N-acetylmuramoyl-(N-acetylglucosamine)-L-ala-D-glu-meso-2,6-diaminopimeloyl-D-ala-D-ala  (cytosol)
   Genes: G_PA14_57340 [PA14_57340]

62. Fatty-acid-CoA ligase (decanoate transport via vectoral Co-A coupling), EC 6.2.1.-, 6.2.1.3
   ATP [cytosol] + CoA [cytosol] + H+ [periplasm] + Decanoate (n-C10:0) [periplasm] -> H+ [cytosol] + AMP [cytosol] + Diphosphate [cytosol] + Decanoyl-CoA (n-C10:0CoA) [cytosol]
   Genes: G_PA14_21370 [BVH74_14520] or G_PA14_21340 [BVH74_14525] or G_PA14_13110 [BVH74_07920]

63. Fatty-acid-CoA thioesterase (decanoate), EC 3.1.2.2, 3.1.2.-
   H2O + Decanoyl-CoA (n-C10:0CoA) -> H+ + CoA + Decanoate (n-C10:0)  (cytosol)
   Genes: G_PA14_12870 [BVH74_18425]

64. Fatty-acid-CoA ligase (dodecanoate transport via vectoral Co-A coupling), EC 6.2.1.-, 6.2.1.3
   ATP [cytosol] + CoA [cytosol] + H+ [periplasm] + Dodecanoate (n-C12:0) [periplasm] -> H+ [cytosol] + AMP [cytosol] + Diphosphate [cytosol] + Dodecanoyl-CoA (n-C12:0CoA) [cytosol]
   Genes: G_PA14_21370 [BVH74_14520] or G_PA14_21340 [BVH74_14525] or G_PA14_13110 [BVH74_07920]

65. Fatty-acid-CoA thioesterase (dodecanoate), EC 3.1.2.2, 3.1.2.-
   H2O + Dodecanoyl-CoA (n-C12:0CoA) -> H+ + CoA + Dodecanoate (n-C12:0)  (cytosol)
   Genes: G_PA14_12870 [BVH74_18425]

66. Fatty-acid-CoA ligase (tetradecanoate transport via vectoral Co-A coupling), EC 6.2.1.-, 6.2.1.3
   ATP [cytosol] + CoA [cytosol] + H+ [periplasm] + Tetradecanoate (n-C14:0) [periplasm] -> H+ [cytosol] + AMP [cytosol] + Diphosphate [cytosol] + Tetradecanoyl-CoA (n-C14:0CoA) [cytosol]
   Genes: G_PA14_21370 [BVH74_14520] or G_PA14_21340 [BVH74_14525] or G_PA14_13110 [BVH74_07920]

67. Fatty-acid-CoA thioesterase (tetradecanoate), EC 3.1.2.2, 3.1.2.-
   H2O + Tetradecanoyl-CoA (n-C14:0CoA) -> H+ + CoA + Tetradecanoate (n-C14:0)  (cytosol)
   Genes: G_PA14_12870 [BVH74_18425]

68. Fatty-acid-CoA ligase (tetradecenoate transport via vectoral Co-A coupling), EC 6.2.1.-, 6.2.1.3
   ATP [cytosol] + CoA [cytosol] + H+ [periplasm] + Tetradecenoate (n-C14:1) [periplasm] -> H+ [cytosol] + AMP [cytosol] + Diphosphate [cytosol] + Tetradecenoyl-CoA (n-C14:1CoA) [cytosol]
   Genes: G_PA14_21370 [BVH74_14520] or G_PA14_21340 [BVH74_14525] or G_PA14_13110 [BVH74_07920]

69. Fatty-acid-CoA thioesterase (tetradecenoate), EC 3.1.2.-
   H2O + Tetradecenoyl-CoA (n-C14:1CoA) -> H+ + CoA + Tetradecenoate (n-C14:1)  (cytosol)
   Genes: G_PA14_12870 [BVH74_18425]

70. Fatty-acid-CoA ligase (hexadecanoate transport via vectoral Co-A coupling), EC 6.2.1.-, 6.2.1.3
   ATP [cytosol] + CoA [cytosol] + H+ [periplasm] + Hexadecanoate (n-C16:0) [periplasm] -> H+ [cytosol] + AMP [cytosol] + Diphosphate [cytosol] + Palmitoyl-CoA (n-C16:0CoA) [cytosol]
   Genes: G_PA14_21370 [BVH74_14520] or G_PA14_21340 [BVH74_14525] or G_PA14_13110 [BVH74_07920]

71. Fatty-acid-CoA thioesterase (hexadecanoate), EC 3.1.2.2, 3.1.2.22, 3.1.2.-
   H2O + Palmitoyl-CoA (n-C16:0CoA) -> H+ + CoA + Hexadecanoate (n-C16:0)  (cytosol)
   Genes: G_PA14_12870 [BVH74_18425]

72. Fatty-acid-CoA ligase (hexadecenoate transport via vectoral Co-A coupling), EC 6.2.1.-, 6.2.1.3
   ATP [cytosol] + CoA [cytosol] + H+ [periplasm] + Hexadecenoate (n-C16:1) [periplasm] -> H+ [cytosol] + AMP [cytosol] + Diphosphate [cytosol] + Hexadecenoyl-CoA (n-C16:1CoA) [cytosol]
   Genes: G_PA14_21370 [BVH74_14520] or G_PA14_21340 [BVH74_14525] or G_PA14_13110 [BVH74_07920]

73. Fatty-acid-CoA thioesterase (hexadecenoate), EC 3.1.2.-
   H2O + Hexadecenoyl-CoA (n-C16:1CoA) -> H+ + CoA + Hexadecenoate (n-C16:1)  (cytosol)
   Genes: G_PA14_12870 [BVH74_18425]

74. Fatty-acid-CoA ligase (octadecanoate transport via vectoral Co-A coupling), EC 6.2.1.-, 6.2.1.3
   ATP [cytosol] + CoA [cytosol] + H+ [periplasm] + Octadecanoate (n-C18:0) [periplasm] -> H+ [cytosol] + AMP [cytosol] + Diphosphate [cytosol] + Stearoyl-CoA (n-C18:0CoA) [cytosol]
   Genes: G_PA14_21370 [BVH74_14520] or G_PA14_21340 [BVH74_14525] or G_PA14_13110 [BVH74_07920]

75. Fatty-acid-CoA thioesterase (octadecanoate), EC 3.1.2.2, 3.1.2.-
   H2O + Stearoyl-CoA (n-C18:0CoA) -> H+ + CoA + Octadecanoate (n-C18:0)  (cytosol)
   Genes: G_PA14_12870 [BVH74_18425]

76. Fatty-acid-CoA ligase (octadecenoate transport via vectoral Co-A coupling), EC 6.2.1.-, 6.2.1.3
   ATP [cytosol] + CoA [cytosol] + H+ [periplasm] + Octadecenoate (n-C18:1) [periplasm] -> H+ [cytosol] + AMP [cytosol] + Diphosphate [cytosol] + Octadecenoyl-CoA (n-C18:1CoA) [cytosol]
   Genes: G_PA14_21370 [BVH74_14520] or G_PA14_21340 [BVH74_14525] or G_PA14_13110 [BVH74_07920]

77. Fatty-acid-CoA thioesterase (octadecenoate), EC 3.1.2.-
   H2O + Octadecenoyl-CoA (n-C18:1CoA) -> H+ + CoA + Octadecenoate (n-C18:1)  (cytosol)
   Genes: G_PA14_12870 [BVH74_18425]

78. Fatty-acid-CoA ligase (hexanoate transport via vectoral Co-A coupling), EC 6.2.1.-, 6.2.1.3
   ATP [cytosol] + CoA [cytosol] + H+ [periplasm] + Hexanoate (n-C6:0) [periplasm] -> H+ [cytosol] + AMP [cytosol] + Diphosphate [cytosol] + Hexanoyl-CoA (n-C6:0CoA) [cytosol]
   Genes: G_PA14_21370 [BVH74_14520] or G_PA14_21340 [BVH74_14525] or G_PA14_13110 [BVH74_07920]

79. Fatty-acid-CoA thioesterase (hexanoate), EC 3.1.2.-
   H2O + Hexanoyl-CoA (n-C6:0CoA) -> H+ + CoA + Hexanoate (n-C6:0)  (cytosol)
   Genes: G_PA14_12870 [BVH74_18425]

80. Fatty-acid-CoA ligase (octanoate transport via vectoral Co-A coupling), EC 6.2.1.-, 6.2.1.3
   ATP [cytosol] + CoA [cytosol] + H+ [periplasm] + Octanoate (n-C8:0) [periplasm] -> H+ [cytosol] + AMP [cytosol] + Diphosphate [cytosol] + Octanoyl-CoA (n-C8:0CoA) [cytosol]
   Genes: G_PA14_21370 [BVH74_14520] or G_PA14_21340 [BVH74_14525] or G_PA14_13110 [BVH74_07920]

81. Fatty-acid-CoA thioesterase (octanoate), EC 3.1.2.-
   H2O + Octanoyl-CoA (n-C8:0CoA) -> H+ + CoA + Octanoate (n-C8:0)  (cytosol)
   Genes: G_PA14_12870 [BVH74_18425]

82. Glucosamine-1-phosphate N-acetyltransferase, EC 2.3.1.157, 2.3.1.4, 2.7.7.23
   Acetyl-CoA + D-Glucosamine 1-phosphate -> H+ + CoA + N-Acetyl-D-glucosamine 1-phosphate  (cytosol)
   Genes: G_PA14_73220 [BVH74_04815]

83. UDP-N-acetylglucosamine diphosphorylase, EC 2.7.7.23, 2.3.1.157
   H+ + N-Acetyl-D-glucosamine 1-phosphate + UTP -> Diphosphate + UDP-N-acetyl-D-glucosamine  (cytosol)
   Genes: G_PA14_73220 [BVH74_04815]

84. UDP-N-acetylglucosamine 1-carboxyvinyltransferase, EC 2.5.1.7
   Phosphoenolpyruvate + UDP-N-acetyl-D-glucosamine -> Phosphate + UDP-N-acetyl-3-O-(1-carboxyvinyl)-D-glucosamine  (cytosol)
   Genes: G_PA14_57810 [BVH74_01000]

85. UDP-N-acetylenolpyruvoylglucosamine reductase, EC 1.3.1.98
   H+ + NADPH + UDP-N-acetyl-3-O-(1-carboxyvinyl)-D-glucosamine -> NADP+ + UDP-N-acetylmuramate  (cytosol)
   Genes: G_PA14_25550 [PA14_25550]

86. UDP-N-acetylmuramoyl-L-alanine synthetase, EC 6.3.2.8
   ATP + L-Alanine + UDP-N-acetylmuramate -> ADP + Phosphate + H+ + UDP-N-acetylmuramoyl-L-alanine  (cytosol)
   Genes: G_PA14_57330 [BVH74_08320]

87. UDP-N-acetylmuramoyl-L-alanyl-D-glutamate synthetase, EC 6.3.2.9
   ATP + D-Glutamate + UDP-N-acetylmuramoyl-L-alanine -> ADP + Phosphate + H+ + UDP-N-acetylmuramoyl-L-alanyl-D-glutamate  (cytosol)
   Genes: G_PA14_57370 [BVH74_08305]

88. UDP-N-acetylmuramoyl-L-alanyl-D-glutamyl-meso-2,6-diaminopimelate synthetase, EC 6.3.2.13
   ATP + Meso-2,6-Diaminoheptanedioate + UDP-N-acetylmuramoyl-L-alanyl-D-glutamate -> ADP + Phosphate + H+ + UDP-N-acetylmuramoyl-L-alanyl-D-gamma-glutamyl-meso-2,6-diaminopimelate  (cytosol)
   Genes: G_PA14_57410 [BVH74_08290]

89. UDP-N-acetylglucosamine:undecaprenylphosphate N-acetylglucosamine -1-phosphate transferase, EC 2.4.1.-
   UDP-N-acetyl-D-glucosamine + Undecaprenyl phosphate -> UMP + Undecaprenyl diphospho N-acetyl-glucosamine  (cytosol)
   Genes: G_PA14_23460 [BVH74_11215]

90. UTP-glucose-1-phosphate uridylyltransferase (irreversible), EC 2.7.7.64, 2.7.7.9
   H+ + D-Glucose 1-phosphate + UTP -> UDPglucose + Diphosphate  (cytosol)
   Genes: G_PA14_38350 [PA14_38350]

91. UDPglucose 6-dehydrogenase, EC 1.1.1.22
   H2O + UDPglucose + 2 NAD+ -> 3 H+ + 2 NADH + UDPglucuronate  (cytosol)
   Genes: G_PA14_38360 [BVH74_13905]

92. Glutamine-fructose-6-phosphate transaminase, EC 2.6.1.16
   L-Glutamine + D-Fructose 6-phosphate -> L-Glutamate + D-Glucosamine 6-phosphate  (cytosol)
   Genes: G_PA14_73170 [BVH74_11280]

93. Phosphoglucosamine mutase, EC 5.4.2.10
   D-Glucosamine 1-phosphate <-> D-Glucosamine 6-phosphate  (cytosol)
   Genes: G_PA14_62840 [BVH74_02115]

94. Glutamate racemase, EC 5.1.1.3
   D-Glutamate <-> L-Glutamate  (cytosol)
   Genes: G_PA14_61660 [BVH74_01605]

95. Mannose-1-phosphate guanylyltransferase (GDP), EC 2.7.7.22, 2.7.7.13, 5.3.1.8
   H+ + GDP + D-Mannose 1-phosphate -> Phosphate + GDP-D-mannose  (cytosol)
   Genes: G_PA14_18380 [BVH74_05215]

96. Myo-inositol 1-phosphatase, EC 3.1.3.25
   H2O + 1D-myo-Inositol 1-phosphate -> Phosphate + Myo-Inositol  (cytosol)
   Genes: G_PA14_14680 [BVH74_08035]

97. Undecaprenyl-diphosphatase, EC 3.6.1.27
   H2O + Undecaprenyl diphosphate -> Phosphate + H+ + Undecaprenyl phosphate  (cytosol)
   Genes: G_PA14_39190 [PA14_39190]

98. Glucose-1-phosphate thymidylyltransferase, EC 2.7.7.24
   H+ + D-Glucose 1-phosphate + DTTP -> Diphosphate + DTDPglucose  (cytosol)
   Genes: G_PA14_68200 [PA14_68200]

99. DTDPglucose 4,6-dehydratase, EC 4.2.1.46
   DTDPglucose -> H2O + DTDP-4-dehydro-6-deoxy-D-glucose  (cytosol)
   Genes: G_PA14_68170 [PA14_68170]

100. DTDP-4-dehydrorhamnose 3,5-epimerase, EC 5.1.3.13
   DTDP-4-dehydro-6-deoxy-D-glucose -> DTDP-4-dehydro-6-deoxy-L-mannose  (cytosol)
   Genes: G_PA14_68210 [PA14_68210]

101. DTDP-4-dehydrorhamnose reductase, EC 1.1.1.133
   H+ + NADPH + DTDP-4-dehydro-6-deoxy-L-mannose -> NADP+ + DTDP-L-rhamnose  (cytosol)
   Genes: G_PA14_11250 [PA14_11250]

Subsystem: Cell Envelope Biosynthesis